Path2Models BMID000000140238: Polyketide sugar unit biosynthesis
Organism: Edwardsiella ictaluri (strain 93-146)
2 reactions and 4 genes.
The model assigns no subsystems; reactions are grouped by the KEGG pathway of their KEGG reaction, so a group may be only a fragment of its pathway. Arrows are two-way because the pipeline did not curate directions.

reaction | equation | compartment | EC | gene rule | PMID
MNXR5009_i: dTDPglucose 4,6-hydro-lyase | H2O + dTDP-4-dehydro-6-deoxy-alpha-D-glucose ⇌ dTDP-alpha-D-glucose | intracellular | 4.2.1.46 | NT01EI_0094 or MetaCyc_GCMY_92_MONOMER | -
MNXR31449_i: dTTP:alpha-D-glucose-1-phosphate thymidylyltransferase | H(+) + diphosphate(3-) + dTDP-alpha-D-glucose ⇌ H(+) + dTTP(3-) + alpha-D-glucose 1-phosphate(2-) | intracellular | 2.7.7.24, 2.7.7.33 | NT01EI_0095 or MetaCyc_GCMY_93_MONOMER | -

Genes: NT01EI_0094, MetaCyc_GCMY_92_MONOMER, NT01EI_0095, MetaCyc_GCMY_93_MONOMER